One subsystem of KBase model GCF_000006925.2, a genome-scale metabolic model of Shigella flexneri 2a str. 301: 22 reactions and 53 genes.
The model file names no subsystems; reactions are grouped by the subsystem or pathway that their identifiers have in BiGG, VMH, KEGG or MetaCyc, so a group may be only a fragment of its pathway.

1. hydrogenase (ubiquinone-8: 2 protons), EC 1.18.99.1
   2 H+ [cytosol] + H2 [cytosol] + Ubiquinone-8 [cytosol] => 2 H+ [extracellular space] + Ubiquinol-8 [cytosol]
   Genes: (hyaA [SF0973] and hyaB [SF0974] and SF3044 and hybC [SF3041]) or (hyaC [SF0975] and appC [SF0980] and hycE [SF2738] and cydA [SF0564] and hycD [SF2739] and hycB [SF2741] and hycC [SF2740])

2. succinate dehyrdogenase
   FADH2 + Ubiquinone-8 => FAD + H+ + Ubiquinol-8  (cytosol)
   Genes: (sdhB [SF0573] and frdB [SF4311] and sdhA [SF0574] and frdA [SF4312]) or sdhC [SF0576] or sdhD [SF0575]

3. Glucose dehydrogenase (ubiquinone-8 as acceptor)
   H2O [cytosol] + D-Glucose [cytosol] + Ubiquinone-8 [extracellular space] => H+ [cytosol] + GLCN [cytosol] + Ubiquinol-8 [extracellular space]
   Genes: yliI [SF0787]

4. NAD(P) transhydrogenase, EC 1.6.1.1
   NADH [cytosol] + NADP [cytosol] + 2 H+ [extracellular space] <=> NAD [cytosol] + NADPH [cytosol] + 2 H+ [cytosol]
   Genes: (pntA [SF1624] and pntB [SF1623]) or udhA [SF4044]

5. lactate oxidation, EC 1.1.2.3
   L-Lactate + Ubiquinone-8 => Pyruvate + Ubiquinol-8  (cytosol)
   Genes: lldD [SF3644]

6. formate dehydrogenase (quinone-8: 2 protons), EC 1.2.2.1
   Formate [cytosol] + 3 H+ [cytosol] + Ubiquinone-8 [cytosol] => CO2 [cytosol] + 2 H+ [extracellular space] + Ubiquinol-8 [cytosol]
   Genes: fdoG [SF3970] and fdnI [SF1749] and fdoH [SF3969] and fdnG [SF1751] and fdoI [SF3968] and fdnH [SF1750]

7. Trimethylamine N-oxide reductase (demethylmenaquinol 8)
   H+ [cytosol] + (CH3)3NO [cytosol] + 2-Demethylmenaquinol 8 [extracellular space] <=> H2O [cytosol] + (CH3)3N [cytosol] + 2-Demethylmenaquinone 8 [extracellular space]
   Genes: torC [SF0997] or bisZ [SF1913] or yecK [SF1914]

8. Trimethylamine N-oxide reductase (menaquinol 8)
   H+ + (CH3)3NO + Menaquinol 8 <=> H2O + (CH3)3N + Menaquinone 8  (cytosol)
   Genes: dmsC [SF0855] and dmsB [SF0854]

9. Trimethylamine N-oxide reductase (demethylmenaquinol 8)
   H+ + (CH3)3NO + 2-Demethylmenaquinol 8 <=> H2O + (CH3)3N + 2-Demethylmenaquinone 8  (cytosol)
   Genes: dmsB [SF0854] and dmsC [SF0855]

10. Trimethylamine N-oxide reductase (menaquinol 8)
   H+ [cytosol] + (CH3)3NO [cytosol] + Menaquinol 8 [extracellular space] <=> H2O [cytosol] + (CH3)3N [cytosol] + Menaquinone 8 [extracellular space]
   Genes: torC [SF0997] or bisZ [SF1913] or yecK [SF1914]

11. quinone reductase, EC 1.6.5.2, 1.6.5.3
   NADH + H+ + 2-Demethylmenaquinone 8 => NAD + 2-Demethylmenaquinol 8  (cytosol)
   Genes: ndh [SF1113]

12. Dimethyl sulfoxide reductase (Demethylmenaquinol 8)
   DMSO + 2-Demethylmenaquinol 8 <=> H2O + Methyl sulfide + 2-Demethylmenaquinone 8  (cytosol)
   Genes: dmsC [SF0855] and dmsB [SF0854]

13. Dimethyl sulfoxide reductase (Menaquinol 8)
   DMSO + Menaquinol 8 <=> H2O + Methyl sulfide + Menaquinone 8  (cytosol)
   Genes: dmsB [SF0854] and dmsC [SF0855]

14. NADH dehydrogenase (menaquinone-8 & 0 protons), EC 1.6.5.3
   NADH + H+ + Menaquinone 8 => NAD + Menaquinol 8  (cytosol)
   Genes: ndh [SF1113]

15. Nitrate reductase (Menaquinol-8)
   2 H+ [cytosol] + Nitrate [cytosol] + Menaquinol 8 [cytosol] <=> H2O [cytosol] + 2 H+ [extracellular space] + Nitrite [cytosol] + Menaquinone 8 [cytosol]
   Genes: nirB [SF3384] or (narJ [SF1229] and narI [SF1230] and narH [SF1228] and narG [SF1227] and SF1762) or napA [SF2290]

16. glycerol-3-phosphate dehydrogenase (menaquinone-8), EC 1.1.99.5
   Glycerol-3-phosphate + Menaquinone 8 => Glycerone-phosphate + Menaquinol 8  (cytosol)
   Genes: glpD [SF3448] or (glpB [SF2324] and glpA [SF2323])

17. cytochrome oxidase bd (menaquinol-8: 2 protons)
   0.5 O2 [cytosol] + 2 H+ [cytosol] + Menaquinol 8 [cytosol] => H2O [cytosol] + 2 H+ [extracellular space] + Menaquinone 8 [cytosol]
   Genes: (cydA [SF0564] and appC [SF0980]) or cyoC [SF0371] or (cydB [SF0563] and appB [SF0981]) or sdhC [SF0576] or cyoD [SF0370]

18. L-Lactate dehydrogenase (menaquinone), EC 1.1.2.3
   L-Lactate + Menaquinone 8 => Pyruvate + Menaquinol 8  (cytosol)
   Genes: lldD [SF3644]

19. Hydrogenase (menaquinone8: 2 protons), EC 1.18.99.1
   2 H+ [cytosol] + H2 [cytosol] + Menaquinone 8 [cytosol] => 2 H+ [extracellular space] + Menaquinol 8 [cytosol]
   Genes: hyaB [SF0974] and hyaA [SF0973] and SF3044 and hybC [SF3041]

20. Hydrogenase (Demethylmenaquinone-8: 2 protons), EC 1.18.99.1
   2 H+ [cytosol] + H2 [cytosol] + 2-Demethylmenaquinone 8 [cytosol] => 2 H+ [extracellular space] + 2-Demethylmenaquinol 8 [cytosol]
   Genes: hyaA [SF0973] and hyaB [SF0974] and SF3044 and hybC [SF3041]

21. Nitrate reductase (Ubiquinol-8), EC 1.7.99.4
   2 H+ [cytosol] + Nitrate [cytosol] + Ubiquinol-8 [cytosol] => H2O [cytosol] + 2 H+ [extracellular space] + Nitrite [cytosol] + Ubiquinone-8 [cytosol]
   Genes: (narJ [SF1229] and narI [SF1230] and narH [SF1228] and narG [SF1227] and SF1762) or napA [SF2290] or (napG [SF2289] and napC [SF2286] and napB [SF2287] and napH [SF2288])

22. crotonobetainyl-CoA: carnitine CoA transferase
   crotonobetaine + Carnitinyl-CoA => Carnitine + crotonobetainyl-CoA  (cytosol)
   Genes: caiB [SF0035]

Genes: hyaA, hyaB, SF3044, hybC, hyaC, appC, hycE, cydA, hycD, hycB, hycC, sdhB, frdB, sdhA, frdA, sdhC, sdhD, dmsC, dmsB, ndh, yliI, pntA, pntB, udhA, lldD, fdoG, fdnI, fdoH, fdnG, fdoI, fdnH, glpD, glpB, glpA, nirB, narJ, narI, narH, narG, SF1762, napA, torC, bisZ, yecK, napG, napC, napB, napH, cyoC, cydB, appB, cyoD, caiB

Subsystem: Oxidative Phosphorylation